Reactions with no subsystem in an organism or community that the file does not name (part 9 of 9)
Subsystem of allWorkspace (diCenzo-Lab/011_2023_Soybean_FBA), a genome-scale metabolic model of an organism or community that the file does not name. It holds 1260 reactions and 2852 genes.

1130. IMIDPHOSDEHYD-RXN
   D-erythro-imidazole-glycerol-phosphate => H2O + imidazole acetol-phosphate  (plastid)
   Genes: Root_GN7V-43656 or Root_GN7V-46424 or Root_GN7V-59941

1131. ACETATE--COA-LIGASE-RXN
   coenzyme A + ACET x + ATP => diphosphate + acetyl-CoA + AMP  (peroxisome)
   Genes: Root_GN7V-64443 or Root_GN7V-64134 or Root_GN7V-62579 or Root_GN7V-55356 or Root_GN7V-54760 or Root_GN7V-64601 or Root_GN7V-66135 or Root_GN7V-66698 or Root_GN7V-45324 or Root_GN7V-45906 or Root_GN7V-48352 or Root_GN7V-52612 or Root_GN7V-53208 or Root_GN7V-61052

1132. ACETYL-COA-ACETYLTRANSFER-RXN
   2 acetyl-CoA <=> coenzyme A + acetoacetyl-CoA  (peroxisome)
   Genes: Root_GN7V-51440 or Root_GN7V-48250 or Root_GN7V-47291 or Root_GN7V-40728

1133. MALSYN-RXN
   H2O + acetyl-CoA + GLYOX x => H+ + coenzyme A + MAL x  (peroxisome)
   Genes: Root_GN7V-46910 or Root_GN7V-47551 or Root_GN7V-62364

1134. MALATE-DEH-RXN
   NAD+ + MAL x <=> NADH + H+ + OXALACETIC ACID x  (peroxisome)
   Genes: Root_GN7V-64411 or Root_GN7V-63744 or Root_GN7V-62670 or Root_GN7V-61234 or Root_GN7V-60222 or Root_GN7V-58493 or Root_GN7V-55246 or Root_GN7V-52413 or Root_GN7V-51674 or Root_GN7V-43584 or Root_GN7V-43515 or Root_GN7V-41749 or Root_GN7V-41749 or Root_GN7V-43515 or Root_GN7V-43584 or Root_GN7V-51674 or Root_GN7V-52413 or Root_GN7V-55246 or Root_GN7V-58493 or Root_GN7V-60222 or Root_GN7V-61234 or Root_GN7V-62670 or Root_GN7V-63744 or Root_GN7V-64411

1135. ASPAMINOTRANS-RXN
   2-KETOGLUTARATE x + L-ASPARTATE x <=> GLT x + OXALACETIC ACID x  (peroxisome)
   Genes: Root_GN7V-55492 or Root_GN7V-63780 or Root_GN7V-48344 or Root_GN7V-50509 or Root_GN7V-62172 or Root_GN7V-48800 or Root_GN7V-43846 or Root_GN7V-49869 or Root_GN7V-49377 or Root_GN7V-47897 or Root_GN7V-47759 or Root_GN7V-47635 or Root_GN7V-61625 or Root_GN7V-50050 or Root_GN7V-42854 or Root_GN7V-64674

1136. GPT
   2-KETOGLUTARATE x + L-alanine <=> pyruvate + GLT x  (peroxisome)
   Genes: Root_GN7V-46060 or Root_GN7V-51425 or Root_GN7V-59124 or Root_GN7V-53081 or Root_GN7V-64082 or Root_GN7V-42853

1137. GLYCINE-AMINOTRANSFERASE-RXN
   2-KETOGLUTARATE x + GLY x <=> GLYOX x + GLT x  (peroxisome)
   Genes: Root_GN7V-46060 or Root_GN7V-51425 or Root_GN7V-59731 or Root_GN7V-45255 or Root_GN7V-56967

1138. ALANINE--GLYOXYLATE-AMINOTRANSFERASE-RXN
   L-alanine + GLYOX x <=> pyruvate + GLY x  (peroxisome)
   Genes: Root_GN7V-46060 or Root_GN7V-51425 or Root_GN7V-59731 or Root_GN7V-66223 or Root_GN7V-66748 or Root_GN7V-40656 or Root_GN7V-41377 or Root_GN7V-45255 or Root_GN7V-46142 or Root_GN7V-49174 or Root_GN7V-51006 or Root_GN7V-56967 or Root_GN7V-58272 or Root_GN7V-62119

1139. GLUTACONYL-COA-DECARBOXYLASE-RXN x
   H+ + GLUTACONYL-COA x => crotonyl-CoA + CARBON-DIOXIDE x  (peroxisome)

1140. 3-HYDROXBUTYRYL-COA-DEHYDRATASE-RXN
   crotonyl-CoA + H2O => (R)-3-hydroxybutanoyl-CoA  (peroxisome)
   Genes: Root_GN7V-51052 or Root_GN7V-50298 or Root_GN7V-63183 or Root_GN7V-53868 or Root_GN7V-60682 or Root_GN7V-66931

1141. BHBDCLOS-RXN
   NAD+ + (R)-3-hydroxybutanoyl-CoA => NADH + H+ + acetoacetyl-CoA  (peroxisome)
   Genes: Root_GN7V-51052 or Root_GN7V-60682 or Root_GN7V-53868

1142. GLUTATHIONE-REDUCT-NADPH-RXN
   H+ + glutathione disulfide + NADPH => 2 glutathione + NADP+  (peroxisome)
   Genes: Root_GN7V-65802 or Root_GN7V-67290 or Root_GN7V-43768 or Root_GN7V-49552 or Root_GN7V-51135 or Root_GN7V-58185 or Root_GN7V-60196

1143. 1.8.5.1-RXN
   L-dehydro-ascorbate + 2 glutathione => H+ + L-ascorbate + glutathione disulfide  (peroxisome)
   Genes: Root_GN7V-48942 or Root_GN7V-52337 or Root_GN7V-63623 or Root_GN7V-64803 or Root_GN7V-65178 or Root_GN7V-65483 or Root_GN7V-65850 or Root_GN7V-65899 or Root_GN7V-66048 or Root_GN7V-66098 or Root_GN7V-66117 or Root_GN7V-66372 or Root_GN7V-66404 or Root_GN7V-66953 or Root_GN7V-67173 or Root_GN7V-63573

1144. Ascorbic acid peroxidase
   H+ + L-ascorbate + hydrogen peroxide => L-dehydro-ascorbate + 2 H2O  (peroxisome)
   Genes: Root_GN7V-59729 or Root_GN7V-41364

1145. 3.5.2.17-RXN
   H2O + 5-hydroxyisourate => H+ + 2-oxo-4-hydroxy-4-carboxy-5-ureidoimidazoline  (peroxisome)
   Genes: Root_GN7V-57362 or Root_GN7V-50726 or Root_GN7V-51170 or Root_GN7V-52127 or Root_GN7V-55675 or Root_GN7V-61315 or Root_G-10283

1146. RXN-6201
   H+ + 2-oxo-4-hydroxy-4-carboxy-5-ureidoimidazoline => CARBON-DIOXIDE x + S-ALLANTOIN x  (peroxisome)
   Genes: Root_GN7V-51170 or Root_GN7V-52127

1147. L-ascorbate peroxidase
   2 H+ + 2 L-ascorbate + hydrogen peroxide => 2 monodehydroascorbate radical + 2 H2O  (peroxisome)
   Genes: Root_GN7V-64993 or Root_GN7V-66229 or Root_GN7V-66646 or Root_GN7V-66899 or Root_GN7V-67004 or Root_GN7V-41364 or Root_GN7V-41889 or Root_GN7V-44035 or Root_GN7V-46867 or Root_GN7V-51371 or Root_GN7V-51428 or Root_GN7V-51969 or Root_GN7V-53242 or Root_GN7V-56637 or Root_GN7V-57833 or Root_GN7V-59729 or Root_GN7V-61834 or Root_GN7V-63811

1148. 1.6.5.4-RXN
   NADH + 2 monodehydroascorbate radical => H+ + NAD+ + 2 L-ascorbate  (peroxisome)
   Genes: Root_GN7V-60314 or Root_GN7V-64846 or Root_GN7V-64895 or Root_GN7V-65057 or Root_GN7V-65194 or Root_GN7V-65319 or Root_GN7V-65856 or Root_GN7V-65860 or Root_GN7V-65893 or Root_GN7V-65897 or Root_GN7V-65905 or Root_GN7V-66298 or Root_GN7V-66336 or Root_GN7V-66537 or Root_GN7V-66601 or Root_GN7V-66607 or Root_GN7V-66681 or Root_GN7V-66869 or Root_GN7V-67176 or Root_GN7V-41157 or Root_GN7V-41163 or Root_GN7V-41796 or Root_GN7V-42686 or Root_GN7V-43472 or Root_GN7V-44372 or Root_GN7V-44451 or Root_GN7V-44600 or Root_GN7V-44811 or Root_GN7V-45317 or Root_GN7V-48628 or Root_GN7V-50328 or Root_GN7V-50384 or Root_GN7V-50498 or Root_GN7V-50703 or Root_GN7V-52090 or Root_GN7V-52981 or Root_GN7V-53167 or Root_GN7V-53825 or Root_GN7V-56514 or Root_GN7V-57980 or Root_GN7V-58018 or Root_GN7V-58058 or Root_GN7V-58964 or Root_GN7V-60324 or Root_GN7V-60710 or Root_GN7V-60916 or Root_GN7V-61695 or Root_GN7V-62914 or Root_GN7V-63637

1149. monodehydroascorbate reductase (NADPH)
   2 monodehydroascorbate radical + NADPH => H+ + 2 L-ascorbate + NADP+  (peroxisome)
   Genes: Root_GN7V-44811 or Root_GN7V-50498

1150. ISOCITDEH-RXN
   NADP+ + THREO-DS-ISO-CITRATE x => 2-KETOGLUTARATE x + CARBON-DIOXIDE x + NADPH  (peroxisome)
   Genes: Root_GN7V-41191 or Root_GN7V-41964 or Root_GN7V-49349 or Root_GN7V-50896 or Root_GN7V-54368 or Root_GN7V-59138

1151. INORGPYROPHOSPHAT-RXN
   H2O + diphosphate => H+ + 2 Pi x  (peroxisome)
   Genes: Root_GN7V-46444 or Root_GN7V-49466 or Root_GN7V-46090 or Root_GN7V-64113 or Root_GN7V-62885 or Root_GN7V-45335 or Root_GN7V-56475 or Root_GN7V-59272 or Root_GN7V-47792 or Root_GN7V-47565 or Root_GN7V-47076 or Root_GN7V-53102 or Root_GN7V-53619 or Root_GN7V-65081 or Root_GN7V-65632 or Root_GN7V-66359 or Root_GN7V-41666 or Root_GN7V-42119 or Root_GN7V-43763 or Root_GN7V-45923 or Root_GN7V-49114 or Root_GN7V-49735 or Root_GN7V-50412 or Root_GN7V-51924 or Root_GN7V-52041 or Root_GN7V-52653 or Root_GN7V-52861 or Root_GN7V-54500 or Root_GN7V-55259 or Root_GN7V-55782 or Root_GN7V-56148 or Root_GN7V-56190 or Root_GN7V-56434 or Root_GN7V-58080 or Root_GN7V-59401 or Root_GN7V-59535 or Root_GN7V-60217 or Root_GN7V-60448 or Root_GN7V-60665 or Root_GN7V-61407 or Root_GN7V-63272 or Root_GN7V-64459

1152. SULFITE-OXIDASE-RXN
   H2O + oxygen + SO3 x => hydrogen peroxide + SULFATE x  (peroxisome)
   Genes: Root_GN7V-41273 or Root_GN7V-54011

1153. URATE-OXIDASE-RXN
   H2O + oxygen + URATE x => 5-hydroxyisourate + hydrogen peroxide  (peroxisome)
   Genes: Root_GN7V-67280 or Root_GN7V-41047 or Root_GN7V-52222

1154. ADENYL-KIN-RXN
   ATP + AMP => 2 ADP  (cytosol)
   Genes: Root_GN7V-66511 or Root_GN7V-42186 or Root_GN7V-42576 or Root_GN7V-43034 or Root_GN7V-43101 or Root_GN7V-43222 or Root_GN7V-45076 or Root_GN7V-46322 or Root_GN7V-46627 or Root_GN7V-47378 or Root_GN7V-47649 or Root_GN7V-47889 or Root_GN7V-56104 or Root_GN7V-58443 or Root_GN7V-58456 or Root_GN7V-60018 or Root_GN7V-62314 or Root_GN7V-63430 or Root_GN7V-63706 or Root_GN7V-64152

1155. ADENYL-KIN-RXN
   AMP + ATP => 2 ADP  (mitochondrion)
   Genes: Root_GN7V-66511 or Root_GN7V-42186 or Root_GN7V-42576 or Root_GN7V-43034 or Root_GN7V-43101 or Root_GN7V-43222 or Root_GN7V-45076 or Root_GN7V-46322 or Root_GN7V-46627 or Root_GN7V-47378 or Root_GN7V-47649 or Root_GN7V-47889 or Root_GN7V-56104 or Root_GN7V-58443 or Root_GN7V-58456 or Root_GN7V-60018 or Root_GN7V-62314 or Root_GN7V-63430 or Root_GN7V-63706 or Root_GN7V-64152

1156. ADENYL-KIN-RXN
   AMP p + ATP => 2 ADP  (plastid)
   Genes: Root_GN7V-66511 or Root_GN7V-42186 or Root_GN7V-42576 or Root_GN7V-43034 or Root_GN7V-43101 or Root_GN7V-43222 or Root_GN7V-45076 or Root_GN7V-46322 or Root_GN7V-46627 or Root_GN7V-47378 or Root_GN7V-47649 or Root_GN7V-47889 or Root_GN7V-56104 or Root_GN7V-58443 or Root_GN7V-58456 or Root_GN7V-60018 or Root_GN7V-62314 or Root_GN7V-63430 or Root_GN7V-63706 or Root_GN7V-64152

1157. ASPARTATEKIN-RXN
   ATP + L-ASPARTATE p => ADP + L-aspartyl-4-phosphate  (plastid)
   Genes: Root_GN7V-42560 or Root_GN7V-43545 or Root_GN7V-44712 or Root_GN7V-49052 or Root_GN7V-54425 or Root_GN7V-60591 or Root_GN7V-64126

1158. ATP-CITRATE-PRO-S--LYASE-RXN
   coenzyme A + ATP + citrate => phosphate + acetyl-CoA + ADP + OXALACETIC ACID c  (cytosol)
   Genes: Root_GN7V-40936 or Root_GN7V-45274 or Root_GN7V-48631 or Root_GN7V-53058 or Root_GN7V-53768 or Root_GN7V-57385 or Root_GN7V-58292 or Root_GN7V-59896 or Root_GN7V-60578 or Root_GN7V-62431 or Root_GN7V-63846

1159. ACETYL-COA-ACETYLTRANSFER-RXN
   2 acetyl-CoA <=> coenzyme A + acetoacetyl-CoA  (cytosol)
   Genes: Root_GN7V-51440 or Root_GN7V-48250 or Root_GN7V-47291 or Root_GN7V-40728

1160. SERINE-O-ACETTRAN-RXN
   acetyl-CoA + SER c => coenzyme A + O-acetyl-L-serine  (cytosol)
   Genes: Root_GN7V-44308 or Root_GN7V-44907 or Root_GN7V-51161 or Root_GN7V-52357 or Root_GN7V-53129 or Root_GN7V-54891 or Root_GN7V-55149 or Root_GN7V-57443 or Root_GN7V-62125 or Root_GN7V-63283 or Root_GN7V-63617 or Root_GN7V-63880

1161. ACSERLY-RXN
   hydrogen sulfide + O-acetyl-L-serine => H+ + L-cysteine + ACET c  (cytosol)
   Genes: Root_GN7V-50667 or Root_GN7V-42479 or Root_GN7V-51730 or Root_GN7V-63511 or Root_GN7V-57535 or Root_GN7V-44668 or Root_GN7V-56155 or Root_GN7V-49692 or Root_GN7V-42488 or Root_GN7V-63010 or Root_GN7V-52588 or Root_GN7V-63498 or Root_GN7V-47216 or Root_GN7V-42587 or Root_GN7V-47574 or Root_GN7V-54571 or Root_GN7V-56201 or Root_GN7V-48837 or Root_GN7V-58988

1162. CATAL-RXN
   2 hydrogen peroxide => 2 H2O + oxygen  (peroxisome)
   Genes: Root_GN7V-61479 or Root_GN7V-48619 or Root_GN7V-48124 or Root_GN7V-53454

1163. CDPKIN-RXN
   ATP + CDP <=> ADP + CTP c  (cytosol)
   Genes: Root_GN7V-52215 or Root_GN7V-45814 or Root_GN7V-63860 or Root_GN7V-56959

1164. CELLULOSE-SYNTHASE-UDP-FORMING-RXN c
   UDP-D-glucose => H+ + UDP + CELLULOSE c  (cytosol)
   Genes: Root_GN7V-65475 or Root_GN7V-41012 or Root_GN7V-41082 or Root_GN7V-42567 or Root_GN7V-42790 or Root_GN7V-44026 or Root_GN7V-44174 or Root_GN7V-44503 or Root_GN7V-44858 or Root_GN7V-44897 or Root_GN7V-45176 or Root_GN7V-45179 or Root_GN7V-45264 or Root_GN7V-45639 or Root_GN7V-45903 or Root_GN7V-46533 or Root_GN7V-46755 or Root_GN7V-46950 or Root_GN7V-47758 or Root_GN7V-47877 or Root_GN7V-48070 or Root_GN7V-48115 or Root_GN7V-48358 or Root_GN7V-48919 or Root_GN7V-49792 or Root_GN7V-50888 or Root_GN7V-51037 or Root_GN7V-51192 or Root_GN7V-53794 or Root_GN7V-53955 or Root_GN7V-53987 or Root_GN7V-54811 or Root_GN7V-55070 or Root_GN7V-55747 or Root_GN7V-56222 or Root_GN7V-56713 or Root_GN7V-57147 or Root_GN7V-57756 or Root_GN7V-57979 or Root_GN7V-58575 or Root_GN7V-58597 or Root_GN7V-59794 or Root_GN7V-60258 or Root_GN7V-60543 or Root_GN7V-60598 or Root_GN7V-61318 or Root_GN7V-62414 or Root_GN7V-62938 or Root_GN7V-62964 or Root_GN7V-63045 or Root_GN7V-63252 or Root_GN7V-63476 or Root_GN7V-63528

1165. Deoxycytidylate kinase
   ATP + CMP => ADP + CDP  (plastid)
   Genes: Root_GN7V-54701 or Root_GN7V-57850

1166. CDPKIN-RXN
   ATP + CDP <=> ADP + CTP  (plastid)
   Genes: Root_GN7V-52215 or Root_GN7V-45814 or Root_GN7V-63860 or Root_GN7V-56959

1167. DADPKIN-RXN
   ATP + dADP <=> ADP + DATP c  (cytosol)
   Genes: Root_GN7V-45814 or Root_GN7V-63860

1168. DIAMINOPIMEPIM-RXN
   L,L-diaminopimelate <=> meso-diaminopimelate  (plastid)
   Genes: Root_GN7V-56552 or Root_GN7V-62720

1169. DTMPKI-RXN
   ATP + TMP c <=> ADP + dTDP  (cytosol)
   Genes: Root_GN7V-55791

1170. DTDPKIN-RXN
   ATP + dTDP <=> ADP + TTP c  (cytosol)
   Genes: Root_GN7V-45814 or Root_GN7V-63860

1171. GDPKIN-RXN
   ATP + GDP <=> ADP + GTP  (cytosol)
   Genes: Root_GN7V-52215 or Root_GN7V-56959

1172. GDPKIN-RXN
   ATP + GDP <=> ADP + GTP  (plastid)
   Genes: Root_GN7V-52215 or Root_GN7V-56959

1173. GLY3KIN-RXN
   ATP + GLYCERATE p => H+ + ADP + 3-phospho-D-glycerate  (plastid)
   Genes: Root_GN7V-41514 or Root_GN7V-45904

1174. H2PTERIDINEPYROPHOSPHOKIN-RXN
   ATP + AMINO-OH-HYDROXYMETHYL-DIHYDROPTERIDINE m => H+ + AMP + (2-amino-4-hydroxy-7,8-dihydropteridin-6-yl)methyl diphosphate  (mitochondrion)
   Genes: Root_GN7V-55034 or Root_GN7V-46711

1175. H2PTEROATESYNTH-RXN
   (2-amino-4-hydroxy-7,8-dihydropteridin-6-yl)methyl diphosphate + P-AMINO-BENZOATE m => 7,8-dihydropteroate + diphosphate  (mitochondrion)

1176. DIHYDROFOLATESYNTH-RXN
   ATP + L-glutamate + 7,8-dihydropteroate => H+ + ADP + 7,8-dihydrofolate monoglutamate + phosphate  (mitochondrion)
   Genes: Root_GN7V-48616 or Root_GN7V-53851

1177. DIHYDROFOLATEREDUCT-RXN
   H+ + 7,8-dihydrofolate monoglutamate + NADPH m => NADP m + THF m  (mitochondrion)
   Genes: Root_G-7081 or Root_GN7V-65138 or Root_GN7V-66144 or Root_GN7V-67142 or Root_GN7V-62526 or Root_GN7V-59039 or Root_GN7V-54769 or Root_GN7V-62268 or Root_G-7081

1178. ISOCITDEH-RXN
   D-threo-isocitrate + NADP m <=> CO2 + 2-oxoglutarate + NADPH m  (mitochondrion)
   Genes: Root_GN7V-41191 or Root_GN7V-41964 or Root_GN7V-49349 or Root_GN7V-50896 or Root_GN7V-54368 or Root_GN7V-59138

1179. 2-oxoglutarate dehydrogenase complex
   NAD+ + coenzyme A + 2-oxoglutarate => NADH + CO2 + succinyl-CoA  (mitochondrion)

1180. RXN0-5224
   H+ + hydrogen carbonate <=> CO2 + H2O  (mitochondrion)

1181. citrate dehydratase
   citrate <=> cis-aconitate + H2O  (mitochondrion)
   Genes: Root_GN7V-65505 or Root_GN7V-65581 or Root_GN7V-66543 or Root_GN7V-66916 or Root_GN7V-42623 or Root_GN7V-46281 or Root_GN7V-52038 or Root_GN7V-54208 or Root_GN7V-55513 or Root_GN7V-56050 or Root_GN7V-56776 or Root_GN7V-58050 or Root_GN7V-58920 or Root_GN7V-60027

1182. cis-aconitate hydratase
   cis-aconitate + H2O => D-threo-isocitrate  (mitochondrion)
   Genes: Root_GN7V-52038 or Root_GN7V-58050 or Root_GN7V-56776 or Root_GN7V-60027 or Root_GN7V-42623 or Root_GN7V-55513 or Root_GN7V-65505 or Root_GN7V-65581 or Root_GN7V-66543 or Root_GN7V-66916 or Root_GN7V-46281 or Root_GN7V-54208 or Root_GN7V-56050 or Root_GN7V-58920

1183. ISOCITRATE-DEHYDROGENASE-NAD+-RXN
   NAD+ + D-threo-isocitrate => NADH + CO2 + 2-oxoglutarate  (mitochondrion)
   Genes: Root_GN7V-46777 or Root_GN7V-50461 or Root_GN7V-50577 or Root_GN7V-53572 or Root_GN7V-59720 or Root_GN7V-63534

1184. ASPAMINOTRANS-RXN
   2-oxoglutarate + L-aspartate <=> OXALACETIC ACID m + L-glutamate  (mitochondrion)
   Genes: Root_GN7V-55492 or Root_GN7V-63780 or Root_GN7V-48344 or Root_GN7V-50509 or Root_GN7V-62172 or Root_GN7V-48800 or Root_GN7V-43846 or Root_GN7V-49869 or Root_GN7V-49377 or Root_GN7V-47897 or Root_GN7V-47759 or Root_GN7V-47635 or Root_GN7V-61625 or Root_GN7V-50050 or Root_GN7V-42854 or Root_GN7V-64674

1185. BRANCHED-CHAINAMINOTRANSFERLEU-RXN
   2-oxoglutarate + LEU m <=> 4-methyl-2-oxopentanoate + L-glutamate  (mitochondrion)
   Genes: Root_GN7V-58225 or Root_GN7V-60402 or Root_GN7V-44799 or Root_GN7V-49177 or Root_GN7V-55037 or Root_GN7V-52377 or Root_GN7V-50553 or Root_GN7V-55183 or Root_GN7V-60034 or Root_GN7V-64082 or Root_GN7V-42853 or Root_GN7V-66781 or Root_GN7V-55135 or Root_GN7V-61045

1186. 4-methyl-2-oxopentanoate dehydrogenase (acylating)
   NAD+ + coenzyme A + 4-methyl-2-oxopentanoate => NADH + CO2 + isovaleryl-CoA  (mitochondrion)
   Genes: Root_GN7V-45148 or Root_GN7V-60634 or Root_GN7V-54381 or Root_GN7V-47835 or Root_GN7V-59495 or Root_GN7V-53108

1187. RXN0-2301 m
   H+ + an oxidized electron-transfer flavoprotein + isovaleryl-CoA => a reduced electron-transfer flavoprotein + 3-methylcrotonyl-CoA  (mitochondrion)
   Genes: Root_GN7V-51206 or Root_GN7V-41755

1188. METHYLCROTONYL-COA-CARBOXYLASE-RXN
   ATP + hydrogen carbonate + 3-methylcrotonyl-CoA => H+ + ADP + phosphate + 3-methylglutaconyl-CoA  (mitochondrion)
   Genes: Root_GN7V-56179 or Root_GN7V-56544 or Root_GN7V-58981 or Root_GN7V-60185

1189. 1.10.2.2-RXN
   2 H+ + 2 an oxidized c-type cytochrome + an ubiquinol => 4 Pumped-PROTON m + an ubiquinone + 2 a reduced c-type cytochrome  (mitochondrion)
   Genes: Root_GN7V-62533 or Root_GN7V-58054 or Root_GN7V-56641 or Root_GN7V-50242 or Root_GN7V-58854 or Root_GN7V-58656 or Root_GN7V-65609

1190. CYTOCHROME-C-OXIDASE-RXN
   8 H+ + 4 a reduced c-type cytochrome + OXYGEN-MOLECULE m => 4 Pumped-PROTON m + 4 an oxidized c-type cytochrome + 2 H2O  (mitochondrion)
   Genes: Root_GN7V-64745 or Root_GN7V-64942 or Root_GN7V-65492 or Root_GN7V-66112 or Root_GN7V-66335 or Root_GN7V-66408 or Root_GN7V-67132 or Root_GN7V-40494 or Root_GN7V-43583 or Root_GN7V-44134 or Root_GN7V-48949 or Root_GN7V-52361 or Root_GN7V-55853 or Root_GN7V-57584 or Root_GN7V-58965 or Root_GN7V-61741

1191. L-galactonolactone dehydrogenase
   2 an oxidized c-type cytochrome + L-galactono-1,4-lactone => 3 H+ + 2 a reduced c-type cytochrome + L-ascorbate  (mitochondrion)
   Genes: Root_GN7V-51519 or Root_GN7V-60364

1192. GLUTARYL-COA-DEHYDROG-RXN m
   H+ + GLUTARYL-COA m + FAD => FADH2 + GLUTACONYL-COA m  (mitochondrion)

1193. FAD
   an ubiquinone + FADH2 => H+ + an ubiquinol + FAD  (mitochondrion)

1194. H+_Ppiase
   H+ + H2O + diphosphate <=> 2 Pumped-PROTON m + 2 phosphate  (mitochondrion)

1195. Mitochondrial ATP Synthase
   10 Pumped-PROTON m + 3 ADP + 3 phosphate => 7 H+ + 3 H2O + 3 ATP  (mitochondrion)

1196. MALATE-DEH-RXN
   NAD+ + (S)-malate <=> H+ + NADH + OXALACETIC ACID m  (mitochondrion)
   Genes: Root_GN7V-64411 or Root_GN7V-63744 or Root_GN7V-62670 or Root_GN7V-61234 or Root_GN7V-60222 or Root_GN7V-58493 or Root_GN7V-55246 or Root_GN7V-52413 or Root_GN7V-51674 or Root_GN7V-43584 or Root_GN7V-43515 or Root_GN7V-41749 or Root_GN7V-41749 or Root_GN7V-43515 or Root_GN7V-43584 or Root_GN7V-51674 or Root_GN7V-52413 or Root_GN7V-55246 or Root_GN7V-58493 or Root_GN7V-60222 or Root_GN7V-61234 or Root_GN7V-62670 or Root_GN7V-63744 or Root_GN7V-64411

1197. CITSYN-RXN
   OXALACETIC ACID m + H2O + acetyl-CoA => H+ + coenzyme A + citrate  (mitochondrion)
   Genes: Root_GN7V-42225 or Root_GN7V-43588 or Root_GN7V-44230 or Root_GN7V-52388 or Root_GN7V-58812 or Root_GN7V-61844

1198. NADH-DEHYDROG-A-RXN
   5 H+ + NADH + an ubiquinone => NAD+ + 4 Pumped-PROTON m + an ubiquinol  (mitochondrion)
   Genes: Root_GN7V-61469 or Root_GN7V-43324 or Root_GN7V-51945 or Root_GN7V-53195 or Root_GN7V-51519 or Root_GN7V-60364 or Root_GN7V-64605 or Root_GN7V-64651 or Root_GN7V-64700 or Root_GN7V-64736 or Root_GN7V-64766 or Root_GN7V-64956 or Root_GN7V-65924 or Root_GN7V-66134 or Root_GN7V-66148 or Root_GN7V-66244 or Root_GN7V-66433 or Root_GN7V-66604 or Root_GN7V-66760 or Root_GN7V-66990 or Root_GN7V-67019 or Root_GN7V-67251 or Root_GN7V-41811 or Root_GN7V-41976 or Root_GN7V-42149 or Root_GN7V-42166 or Root_GN7V-42450 or Root_GN7V-42641 or Root_GN7V-42824 or Root_GN7V-42862 or Root_GN7V-43091 or Root_GN7V-43140 or Root_GN7V-44101 or Root_GN7V-44337 or Root_GN7V-44580 or Root_GN7V-44741 or Root_GN7V-44991 or Root_GN7V-45258 or Root_GN7V-45525 or Root_GN7V-45899 or Root_GN7V-46053 or Root_GN7V-46084 or Root_GN7V-46600 or Root_GN7V-47457 or Root_GN7V-47583 or Root_GN7V-48293 or Root_GN7V-48671 or Root_GN7V-50341 or Root_GN7V-51214 or Root_GN7V-51373 or Root_GN7V-52547 or Root_GN7V-52715 or Root_GN7V-52918 or Root_GN7V-53909 or Root_GN7V-53974 or Root_GN7V-54144 or Root_GN7V-55921 or Root_GN7V-56269 or Root_GN7V-56512 or Root_GN7V-56885 or Root_GN7V-57916 or Root_GN7V-57946 or Root_GN7V-58072 or Root_GN7V-58407 or Root_GN7V-58677 or Root_GN7V-59238 or Root_GN7V-59241 or Root_GN7V-60934 or Root_GN7V-60939 or Root_GN7V-60949 or Root_GN7V-61421 or Root_GN7V-62106 or Root_GN7V-62157 or Root_GN7V-62370 or Root_GN7V-62485 or Root_GN7V-62486 or Root_GN7V-62658 or Root_GN7V-62792 or Root_GN7V-63210 or Root_GN7V-63566 or Root_GN7V-63732 or Root_GN7V-63803 or Root_GN7V-64124 or Root_GN7V-64210

1199. 2-KETO-ADIPATE-DEHYDROG-RXN m
   NAD+ + coenzyme A + 2K-ADIPATE m => NADH + CO2 + GLUTARYL-COA m  (mitochondrion)

1200. GLUTAMATE-DEHYDROGENASE-RXN
   NAD+ + H2O + L-glutamate => H+ + NADH + 2-oxoglutarate + ammonium  (mitochondrion)
   Genes: Root_GN7V-53809 or Root_GN7V-45912 or Root_GN7V-63547 or Root_GN7V-50276 or Root_GN7V-42302 or Root_GN7V-61333 or Root_GN7V-43745 or Root_GN7V-63988

1201. GABATRANSAM-RXN
   2-oxoglutarate + 4-AMINO-BUTYRATE m => L-glutamate + succinate semialdehyde  (mitochondrion)
   Genes: Root_GN7V-44898 or Root_GN7V-43999 or Root_GN7V-42516

1202. GLUTAMINESYN-RXN
   ATP + L-glutamate + ammonium => H+ + ADP + phosphate + L-glutamine  (mitochondrion)
   Genes: Root_GN7V-47920 or Root_GN7V-50185 or Root_GN7V-50283 or Root_GN7V-53236 or Root_GN7V-55666 or Root_GN7V-56667 or Root_GN7V-56833 or Root_GN7V-56947 or Root_GN7V-57534 or Root_GN7V-60144 or Root_GN7V-61211 or Root_GN7V-61885 or Root_GN7V-63540 or Root_GN7V-63589

1203. RXN0-1134
   H+ + pyruvate + Enzyme-N6-lipoyl-L-lysine m => CO2 + Enzyme-N6-S-acetyldihydrolipoyl-L-lysine m  (mitochondrion)
   Genes: Root_GN7V-66878 or Root_GN7V-40604 or Root_GN7V-41167 or Root_GN7V-42546 or Root_GN7V-42893 or Root_GN7V-43790 or Root_GN7V-47748 or Root_GN7V-53347 or Root_GN7V-55230 or Root_GN7V-58083 or Root_GN7V-60183 or Root_GN7V-60989 or Root_GN7V-61290 or Root_GN7V-61487 or Root_GN7V-62290 or Root_GN7V-63345 or Root_GN7V-63509

1204. RXN0-1133
   coenzyme A + Enzyme-N6-S-acetyldihydrolipoyl-L-lysine m => acetyl-CoA + Enzyme-N6-dihydrolipoyl-L-lysine m  (mitochondrion)
   Genes: Root_GN7V-60478 or Root_GN7V-57659 or Root_GN7V-63380 or Root_GN7V-62858 or Root_GN7V-56825 or Root_GN7V-54436 or Root_GN7V-41574 or Root_GN7V-47075

1205. ACETYL-COA-ACETYLTRANSFER-RXN
   2 acetyl-CoA <=> coenzyme A + ACETOACETYL-COA m  (mitochondrion)
   Genes: Root_GN7V-51440 or Root_GN7V-48250 or Root_GN7V-47291 or Root_GN7V-40728

1206. ACTCOA
   3-KETOBUTYRATE m + acetyl-CoA <=> ACETOACETYL-COA m + acetate  (mitochondrion)

1207. SERINE-O-ACETTRAN-RXN
   acetyl-CoA + SER m => coenzyme A + O-acetyl-L-serine  (mitochondrion)
   Genes: Root_GN7V-44308 or Root_GN7V-44907 or Root_GN7V-51161 or Root_GN7V-52357 or Root_GN7V-53129 or Root_GN7V-54891 or Root_GN7V-55149 or Root_GN7V-57443 or Root_GN7V-62125 or Root_GN7V-63283 or Root_GN7V-63617 or Root_GN7V-63880

1208. ACSERLY-RXN
   O-acetyl-L-serine + HS m => H+ + acetate + CYS m  (mitochondrion)
   Genes: Root_GN7V-50667 or Root_GN7V-42479 or Root_GN7V-51730 or Root_GN7V-63511 or Root_GN7V-57535 or Root_GN7V-44668 or Root_GN7V-56155 or Root_GN7V-49692 or Root_GN7V-42488 or Root_GN7V-63010 or Root_GN7V-52588 or Root_GN7V-63498 or Root_GN7V-47216 or Root_GN7V-42587 or Root_GN7V-47574 or Root_GN7V-54571 or Root_GN7V-56201 or Root_GN7V-48837 or Root_GN7V-58988

1209. RXN0-5330
   H+ + NADH + an ubiquinone => NAD+ + an ubiquinol  (mitochondrion)
   Genes: Root_GN7V-58428 or Root_GN7V-45650 or Root_GN7V-63423 or Root_GN7V-44520 or Root_GN7V-62194 or Root_GN7V-62049 or Root_GN7V-43963 or Root_GN7V-43845 or Root_GN7V-55833 or Root_GN7V-61933 or Root_GN7V-42805 or Root_GN7V-41653 or Root_GN7V-47605 or Root_GN7V-53288 or Root_GN7V-64914 or Root_GN7V-64985 or Root_GN7V-65231 or Root_GN7V-65255 or Root_GN7V-65277 or Root_GN7V-65322 or Root_GN7V-65435 or Root_GN7V-65471 or Root_GN7V-66053 or Root_GN7V-66880

1210. dihydrolipoyl dehydrogenase
   NAD+ + Enzyme-N6-dihydrolipoyl-L-lysine m => H+ + NADH + Enzyme-N6-lipoyl-L-lysine m  (mitochondrion)
   Genes: Root_GN7V-66877

1211. RXN0-5330
   H+ + an ubiquinone + NADPH m => an ubiquinol + NADP m  (mitochondrion)
   Genes: Root_GN7V-58428 or Root_GN7V-45650 or Root_GN7V-63423 or Root_GN7V-44520 or Root_GN7V-62194 or Root_GN7V-62049 or Root_GN7V-43963 or Root_GN7V-43845 or Root_GN7V-55833 or Root_GN7V-61933 or Root_GN7V-42805 or Root_GN7V-41653 or Root_GN7V-47605 or Root_GN7V-53288 or Root_GN7V-64914 or Root_GN7V-64985 or Root_GN7V-65231 or Root_GN7V-65255 or Root_GN7V-65277 or Root_GN7V-65322 or Root_GN7V-65435 or Root_GN7V-65471 or Root_GN7V-66053 or Root_GN7V-66880

1212. SPONTPRO-RXN
   H+ + H2O + (S)-1-pyrroline-5-carboxylate <=> L-glutamate-5-semialdehyde  (mitochondrion)

1213. Ornithine--oxo-glutarate aminotransferase
   2-oxoglutarate + L-ornithine <=> L-glutamate + L-glutamate-5-semialdehyde  (mitochondrion)

1214. acetaldehyde dehydrogenase (NAD+)
   NAD+ + H2O + ACETALD m => 2 H+ + NADH + acetate  (mitochondrion)
   Genes: Root_GN7V-61820 or Root_GN7V-52123 or Root_GN7V-51587 or Root_GN7V-51236 or Root_GN7V-44597 or Root_GN7V-60209 or Root_GN7V-61964 or Root_GN7V-49137 or Root_GN7V-43049

1215. succinate semialdehyde dehydrogenase
   NAD+ + H2O + succinate semialdehyde => 2 H+ + NADH + succinate  (mitochondrion)
   Genes: Root_GN7V-65511 or Root_GN7V-41607 or Root_GN7V-44690 or Root_GN7V-45074 or Root_GN7V-49336 or Root_GN7V-61017

1216. SUCCCOASYN-RXN
   coenzyme A + succinate + ATP <=> succinyl-CoA + ADP + phosphate  (mitochondrion)
   Genes: Root_GN7V-46446 or Root_GN7V-46353 or Root_GN7V-63451 or Root_GN7V-42688 or Root_GN7V-64990 or Root_GN7V-66676

1217. SUCCINATE-DEHYDROGENASE-UBIQUINONE-RXN
   an ubiquinone + succinate => an ubiquinol + fumarate  (mitochondrion)
   Genes: Root_GN7V-65585 or Root_GN7V-66774 or Root_GN7V-66813 or Root_GN7V-66886 or Root_GN7V-40883 or Root_GN7V-41030 or Root_GN7V-41904 or Root_GN7V-43189 or Root_GN7V-43280 or Root_GN7V-44584 or Root_GN7V-49820 or Root_GN7V-51034 or Root_GN7V-54196 or Root_GN7V-59074 or Root_GN7V-63624

1218. FUMHYDR-RXN
   H2O + fumarate => (S)-malate  (mitochondrion)
   Genes: Root_GN7V-66579 or Root_GN7V-57502 or Root_GN7V-60779 or Root_GN7V-63142

1219. METHYLGLUTACONYL-COA-HYDRATASE-RXN
   H2O + 3-methylglutaconyl-CoA => (S)-3-hydroxy-3-methylglutaryl-CoA  (mitochondrion)
   Genes: Root_GN7V-49798 or Root_GN7V-54738

1220. HYDROXYMETHYLGLUTARYL-COA-LYASE-RXN
   (S)-3-hydroxy-3-methylglutaryl-CoA => 3-KETOBUTYRATE m + acetyl-CoA  (mitochondrion)
   Genes: Root_GN7V-45265 or Root_GN7V-53645 or Root_GN7V-56523 or Root_GN7V-61095 or Root_GN7V-62477

1221. 1.5.5.1-RXN m
   an ubiquinone + a reduced electron-transfer flavoprotein => H+ + an ubiquinol + an oxidized electron-transfer flavoprotein  (mitochondrion)
   Genes: Root_GN7V-65935 or Root_GN7V-43893

1222. PROLINE-DEHYDROGENASE
   an oxidized electron-transfer flavoprotein + L-proline => a reduced electron-transfer flavoprotein + (S)-1-pyrroline-5-carboxylate  (mitochondrion)

1223. IPPISOM-RXN
   DELTA3-ISOPENTENYL-PP c <=> CPD-4211 c  (cytosol)
   Genes: Root_GN7V-65186 or Root_GN7V-40787 or Root_GN7V-52738

1224. PHENYLALANINE-AMMONIA-LYASE-RXN
   PHE c => ammonium + trans-cinnamate  (cytosol)
   Genes: Root_GN7V-43974 or Root_GN7V-44073 or Root_GN7V-49999 or Root_GN7V-53008 or Root_GN7V-55390 or Root_GN7V-61343 or Root_GN7V-63379 or Root_GN7V-63870

1225. PHOSPHOMEVALONATE-KINASE-RXN
   ATP + CPD-499 x => ADP + (R)-mevalonate diphosphate  (peroxisome)
   Genes: Root_GN7V-52565 or Root_GN7V-63151

1226. DIPHOSPHOMEVALONTE-DECARBOXYLASE-RXN
   ATP + (R)-mevalonate diphosphate => ADP + CARBON-DIOXIDE x + DELTA3-ISOPENTENYL-PP x + Pi x  (peroxisome)
   Genes: Root_GN7V-40834 or Root_GN7V-63310

1227. IPPISOM-RXN
   DELTA3-ISOPENTENYL-PP x <=> CPD-4211 x  (peroxisome)
   Genes: Root_GN7V-65186 or Root_GN7V-40787 or Root_GN7V-52738

1228. PNKIN-RXN
   ATP + pyridoxine => H+ + ADP + pyridoxine 5'-phosphate  (cytosol)
   Genes: Root_GN7V-42051 or Root_GN7V-57000

1229. PNPOXI-RXN
   oxygen + pyridoxine 5'-phosphate => hydrogen peroxide + pyridoxal 5'-phosphate  (cytosol)
   Genes: Root_GN7V-65459 or Root_GN7V-66152 or Root_GN7V-51722

1230. PRAISOM-RXN
   N-(5-phosphoribosyl)-anthranilate <=> 1-(o-carboxyphenylamino)-1'-deoxyribulose 5'-phosphate  (plastid)
   Genes: Root_GN7V-46890 or Root_GN7V-47929

1231. PRPPSYN-RXN
   ATP + D-ribose 5-phosphate => H+ + AMP + 5-phospho-α-D-ribose 1-diphosphate  (cytosol)
   Genes: Root_GN7V-40519 or Root_GN7V-40545 or Root_GN7V-41199 or Root_GN7V-42011 or Root_GN7V-49448 or Root_GN7V-52088 or Root_GN7V-56598 or Root_GN7V-61153

1232. RXN-14047
   citrate => D-threo-isocitrate  (cytosol)
   Genes: Root_GN7V-65505 or Root_GN7V-65581 or Root_GN7V-66543 or Root_GN7V-66916 or Root_GN7V-60027 or Root_GN7V-52038 or Root_GN7V-56776 or Root_GN7V-58050 or Root_GN7V-55513 or Root_GN7V-42623 or Root_GN7V-46281 or Root_GN7V-54208 or Root_GN7V-56050 or Root_GN7V-58920

1233. RXN-14301
   MET c => H+ + methanethiol + (2Z)-2-aminobut-2-enoate  (cytosol)
   Genes: Root_GN7V-46373 or Root_GN7V-57871 or Root_GN7V-42135 or Root_GN7V-64903 or Root_GN7V-66305

1234. RXN-15121
   (2Z)-2-aminobut-2-enoate => 2-iminobutanoate  (cytosol)

1235. RXN-969
   oxygen + GLYCOLLATE x => GLYOX x + hydrogen peroxide  (peroxisome)

1236. dihydroorotate dehydrogenase
   DI-H-OROTATE c + an ubiquinone => an ubiquinol + OROTATE c  (cytosol)
   Genes: Root_GN7V-51930 or Root_GN7V-62675

1237. RXNQT-4305 c
   L-GAMMA-GLUTAMYLCYSTEINE c => L-cysteine + 5-OXOPROLINE c  (cytosol)

1238. THYMIDYLATESYN-RXN m
   DUMP m + METHYLENE-THF m => 7,8-dihydrofolate monoglutamate + TMP m  (mitochondrion)
   Genes: Root_GN7V-54769 or Root_GN7V-59039 or Root_GN7V-62268 or Root_GN7V-62526 or Root_G-7081

1239. UDPKIN-RXN
   UDP + ATP => ADP + UTP c  (cytosol)
   Genes: Root_GN7V-52215 or Root_GN7V-45814 or Root_GN7V-63860 or Root_GN7V-56959

1240. RXN-14325
   ATP + UTP c + ammonium => 2 H+ + phosphate + ADP + CTP c  (cytosol)

1241. UDPKIN-RXN
   ATP + UDP => ADP + UTP p  (plastid)
   Genes: Root_GN7V-52215 or Root_GN7V-45814 or Root_GN7V-63860 or Root_GN7V-56959

1242. TRS_FE+2
   Root_FE+2 => Leave_FE+2  (cytosol)

1243. TRS_Pi
   phosphate (Root_Pi[c]) => phosphate (Leave_Pi[c])  (cytosol)

1244. TRS_CO+2
   Root_CO+2 => Leave_CO+2  (cytosol)

1245. TRS_CPD-3
   molybdate (Root_CPD-3[c]) => molybdate (Leave_CPD-3[c])  (cytosol)

1246. TSR_SER
   SER c (Leave_SER[c]) => SER c (Root_SER[c])  (cytosol)

1247. RXN-15125
   SER c => H+ + H2O + 2-aminoprop-2-enoate  (cytosol)
   Genes: Root_GN7V-64301 or Root_GN7V-57026

1248. RXN-15124
   2-aminoprop-2-enoate => 2-iminopropanoate  (cytosol)

1249. TSR_GLY
   GLY c (Leave_GLY[c]) => GLY c (Root_GLY[c])  (cytosol)

1250. TSR_THR
   THR c (Leave_THR[c]) => THR c (Root_THR[c])  (cytosol)

1251. TSR_VAL
   VAL c (Leave_VAL[c]) => VAL c (Root_VAL[c])  (cytosol)

1252. TSR_ILE
   ILE c (Leave_ILE[c]) => ILE c (Root_ILE[c])  (cytosol)

1253. TSR_LEU
   LEU c (Leave_LEU[c]) => LEU c (Root_LEU[c])  (cytosol)

1254. TSR_LYS
   L-lysine (Leave_LYS[c]) => L-lysine (Root_LYS[c])  (cytosol)

1255. TSR_HIS
   L-histidine (Leave_HIS[c]) => L-histidine (Root_HIS[c])  (cytosol)

1256. GMP-SYN-NH3-RXN
   ATP + ammonium + XMP => 2 H+ + diphosphate + GMP + AMP  (cytosol)

1257. GUANYL-KIN-RXN
   ATP + GMP => ADP + GDP  (cytosol)
   Genes: Root_GN7V-66692 or Root_GN7V-40631 or Root_GN7V-50096 or Root_GN7V-50294 or Root_GN7V-50818 or Root_GN7V-56129 or Root_GN7V-56831

1258. TYROSINE--TRNA-LIGASE-RXN
   ATP + TYR c + TYR-tRNAs c => diphosphate + AMP + L-tyrosyl-tRNAtyr  (cytosol)
   Genes: Root_GN7V-44563 or Root_GN7V-48437 or Root_GN7V-52011 or Root_GN7V-53270 or Root_GN7V-58980

1259. RXN-12002
   ATP + UMP => UDP + ADP  (cytosol)
   Genes: Root_GN7V-57478 or Root_GN7V-53822 or Root_GN7V-64854 or Root_GN7V-65695 or Root_GN7V-40717 or Root_GN7V-45173 or Root_GN7V-46606 or Root_GN7V-51778 or Root_GN7V-54241 or Root_GN7V-54701 or Root_GN7V-57850 or Root_GN7V-61518

1260. TYROSINE--TRNA-LIGASE-RXN
   ATP + TYR c + TYR-tRNAs c => diphosphate + AMP + L-tyrosyl-tRNAtyr  (cytosol)
   Genes: Root_GN7V-44563 or Root_GN7V-48437 or Root_GN7V-52011 or Root_GN7V-53270 or Root_GN7V-58980